One subsystem of KBase model GCF_000091325.1, a genome-scale metabolic model of Shewanella violacea DSS12: 12 reactions and 15 genes.
The model file names no subsystems; reactions are grouped by the subsystem or pathway that their identifiers have in BiGG, VMH, KEGG or MetaCyc, so a group may be only a fragment of its pathway.

- Phosphate + Oxaloacetate + H+ <-> H2O + CO2 + Phosphoenolpyruvate in the cytosol. phosphate:oxaloacetate carboxy-lyase (adding phosphate;phosphoenolpyruvate-forming) (EC 4.1.1.31), encoded by SVI_RS18950. KEGG R00345.
- Oxaloacetate + H+ -> CO2 + Pyruvate in the cytosol. oxaloacetate carboxy-lyase (pyruvate-forming) (EC 1.1.1.38, 1.1.1.40, 4.1.1.112), encoded by SVI_RS14865 or SVI_RS14860 or SVI_RS14855. KEGG R00217.
- 2 Cytochrome c3+ + D-Lactate <-> Pyruvate + 2 H+ + 2 Cytochrome c2+ in the cytosol. (R)-Lactate:ferricytochrome-c 2-oxidoreductase (EC 1.1.2.4), encoded by SVI_RS16925. KEGG R00197.
- H2O + ATP + Pyruvate -> Phosphate + AMP + Phosphoenolpyruvate + 3 H+ in the cytosol. ATP:pyruvate,water phosphotransferase (EC 2.7.9.2), encoded by SVI_RS08530. KEGG R00199.
- NAD + D-Lactate <-> NADH + Pyruvate + H+ in the cytosol. (R)-Lactate:NAD+ oxidoreductase (EC 1.1.1.28), encoded by SVI_RS16925. KEGG R00704.
- Acetyl-CoA + Formate <-> CoA + Pyruvate in the cytosol. Acetyl-CoA:formate C-acetyltransferase (EC 2.3.1.54), encoded by SVI_RS07630 or SVI_RS07625. KEGG R00212.
- H2O + Acetylphosphate -> Phosphate + Acetate + H+ in the cytosol. Acetyl phosphate phosphohydrolase (EC 3.6.1.7), encoded by SVI_RS13055. KEGG R00317.
- H2O + (R)-S-Lactoylglutathione -> GSH + H+ + D-Lactate in the cytosol. (R)-S-Lactoylglutathione hydrolase (EC 3.1.2.6), encoded by SVI_RS11370. KEGG R01736.
- (R)-S-Lactoylglutathione <-> GSH + 2-Oxopropanal in the cytosol. (R)-S-Lactoylglutathione methylglyoxal-lyase (isomerizing) (EC 4.4.1.5), encoded by SVI_RS13460 and SVI_RS11135. KEGG R02530.
- H2O + Acetyl-CoA + Glyoxalate -> CoA + H+ + L-Malate in the cytosol. acetyl-CoA:glyoxylate C-acetyltransferase (thioester-hydrolysing, carboxymethyl-forming) (EC 2.3.3.9, 4.1.3.2), encoded by SVI_RS09520. KEGG R00472.
- NAD + L-Malate -> NADH + CO2 + Pyruvate in the cytosol. (S)-malate:NAD+ oxidoreductase (decarboxylating) (EC 1.1.1.38, 1.1.1.39), encoded by SVI_RS16315. KEGG R00214.
- NADP + L-Malate -> NADPH + CO2 + Pyruvate in the cytosol. (S)-Malate:NADP+ oxidoreductase(oxaloacetate-decarboxylating) (EC 1.1.1.40), encoded by SVI_RS01345. KEGG R00216.

Genes: SVI_RS16925, SVI_RS08530, SVI_RS18950, SVI_RS14865, SVI_RS14860, SVI_RS14855, SVI_RS16315, SVI_RS13055, SVI_RS01345, SVI_RS11370, SVI_RS07630, SVI_RS07625, SVI_RS09520, SVI_RS13460, SVI_RS11135

Subsystem: Pyruvate metabolism